Diacylglycerol Synthesis in an organism or community that the file does not name
Subsystem of rbc (TOP)_flat (matthiaskoenig/sbmlutils), a genome-scale metabolic model of an organism or community that the file does not name. It holds 17 reactions and 12 genes.

- Glycerol 3-phosphate + Palmitoyl-CoA (n-C16:0CoA) => Lysophosphatidic acid (homo sapiens, C16:0) + CoA in the cytosol. Glycerol-3-phosphate acyltransferase (C16:0), encoded by Gpam_AT1.
- Lysophosphatidic acid (homo sapiens, C16:0) + Palmitoyl-CoA (n-C16:0CoA) => CoA + Pa hs 16 0 16 0 in the cytosol. 1-acylglycerol-3-phosphate O-acyltransferase 1 (C16:0, C16:0), encoded by Agpat2_AT1 or Agpat6_AT1 or Agpat5_AT1 or Agpat3_AT2 or Agpat3_AT1 or Agpat1_AT1 or Agpat4_AT1.
- H2O + Pa hs 16 0 16 0 => Dag hs 16 0 16 0 + Phosphate in the cytosol. PPAP 16 0 16 0, encoded by Ppap2a_AT1 or Ppap2c_AT1 or Ppap2b_AT1 or Ppap2a_AT2.
- Lysophosphatidic acid (homo sapiens, C16:0) + Octadecenoyl-CoA (n-C18:1CoA) => CoA + Pa hs 16 0 18 1 in the cytosol. 1-acylglycerol-3-phosphate O-acyltransferase 1 (C16:0, C18:1), encoded by Agpat2_AT1 or Agpat6_AT1 or Agpat5_AT1 or Agpat3_AT2 or Agpat3_AT1 or Agpat1_AT1 or Agpat4_AT1.
- H2O + Pa hs 16 0 18 1 => Diacylglycerol (homo sapiens, C16:0, C18:1) cytosol + Phosphate in the cytosol. PPAP 16 0 18 1, encoded by Ppap2a_AT1 or Ppap2c_AT1 or Ppap2b_AT1 or Ppap2a_AT2.
- Lysophosphatidic acid (homo sapiens, C16:0) + Lnlccoa c => CoA + Pa hs 16 0 18 2 in the cytosol. 1-acylglycerol-3-phosphate O-acyltransferase 1 (C16:0, C18:2), encoded by Agpat2_AT1 or Agpat6_AT1 or Agpat5_AT1 or Agpat3_AT2 or Agpat3_AT1 or Agpat1_AT1 or Agpat4_AT1.
- H2O + Pa hs 16 0 18 2 => Dag hs 16 0 18 2 + Phosphate in the cytosol. PPAP 16 0 18 2, encoded by Ppap2a_AT1 or Ppap2c_AT1 or Ppap2b_AT1 or Ppap2a_AT2.
- Glycerol 3-phosphate + Octadecenoyl-CoA (n-C18:1CoA) => Lysophosphatidic acid (homo sapiens, C18:1) + CoA in the cytosol. Glycerol-3-phosphate acyltransferase (C18:1), encoded by Gpam_AT1.
- Lysophosphatidic acid (homo sapiens, C18:1) + Octadecenoyl-CoA (n-C18:1CoA) => CoA + Pa hs 18 1 18 1 in the cytosol. 1-acylglycerol-3-phosphate O-acyltransferase 1 (C18:1,C18:1), encoded by Agpat2_AT1 or Agpat6_AT1 or Agpat5_AT1 or Agpat3_AT2 or Agpat3_AT1 or Agpat1_AT1 or Agpat4_AT1.
- H2O + Pa hs 18 1 18 1 => Dag hs 18 1 18 1 + Phosphate in the cytosol. PPAP 18 1 18 1, encoded by Ppap2a_AT1 or Ppap2c_AT1 or Ppap2b_AT1 or Ppap2a_AT2.
- Lysophosphatidic acid (homo sapiens, C18:1) + Lnlccoa c => CoA + Pa hs 18 1 18 2 in the cytosol. 1-acylglycerol-3-phosphate O-acyltransferase 1 (C18:1,C18:2), encoded by Agpat2_AT1 or Agpat6_AT1 or Agpat5_AT1 or Agpat3_AT2 or Agpat3_AT1 or Agpat1_AT1 or Agpat4_AT1.
- H2O + Pa hs 18 1 18 2 => Dag hs 18 1 18 2 + Phosphate in the cytosol. PPAP 18 1 18 2, encoded by Ppap2a_AT1 or Ppap2c_AT1 or Ppap2b_AT1 or Ppap2a_AT2.
- Glycerol 3-phosphate + Lnlccoa c => Lysophosphatidic acid (homo sapiens, C18:2) + CoA in the cytosol. Glycerol-3-phosphate acyltransferase (C18:2), encoded by Gpam_AT1.
- Lysophosphatidic acid (homo sapiens, C18:2) + Palmitoyl-CoA (n-C16:0CoA) => CoA + Phosphatidic acid (homo sapiens, C18:2, C16:0) in the cytosol. 1-acylglycerol-3-phosphate O-acyltransferase 1 (C18:2,C16:0), encoded by Agpat2_AT1 or Agpat6_AT1 or Agpat5_AT1 or Agpat3_AT2 or Agpat3_AT1 or Agpat1_AT1 or Agpat4_AT1.
- H2O + Phosphatidic acid (homo sapiens, C18:2, C16:0) => Diacylglycerol (homo sapiens, C18:2, C16:0) + Phosphate in the cytosol. Phosphatidic acid phosphatase (C18:2, C16:0), encoded by Ppap2a_AT1 or Ppap2c_AT1 or Ppap2b_AT1 or Ppap2a_AT2.
- Lysophosphatidic acid (homo sapiens, C18:2) + Octadecenoyl-CoA (n-C18:1CoA) => CoA + Phosphatidic acid (homo sapiens, C18:2, C18:1) in the cytosol. 1-acylglycerol-3-phosphate O-acyltransferase 1 (C18:2,C18:1), encoded by Agpat2_AT1 or Agpat6_AT1 or Agpat5_AT1 or Agpat3_AT2 or Agpat3_AT1 or Agpat1_AT1 or Agpat4_AT1.
- H2O + Phosphatidic acid (homo sapiens, C18:2, C18:1) => Diacylglycerol (homo sapiens, C18:2, C18:1) + Phosphate in the cytosol. Phosphatidic acid phosphatase (C18:2, C18:1), encoded by Ppap2a_AT1 or Ppap2c_AT1 or Ppap2b_AT1 or Ppap2a_AT2.